Pathway: RNA polymerase - Wolbachia endosymbiont strain TRS of Brugia malayi
KEGG pathway wbm03020
Organism: Wolbachia endosymbiont strain TRS of Brugia malayi (Prokaryotes > Bacteria > Alphaproteobacteria > Wolbachia)
The steps and any description are KEGG's general ones. This genome's genes are matched to them by orthology.
Class: Genetic Information Processing > Transcription

[Genes]
  Wbm0647: DNA-directed RNA polymerase, fusion of beta and beta' subunits. RpoB/RpoC [K13797; EC 2.7.7.6]
  Wbm0318: DNA-directed RNA polymerase alpha subunit/40 kD subunit, RpoA [K03040; EC 2.7.7.6]
  Wbm0387: DNA-directed RNA polymerase subunit omega, RpoZ [K03060; EC 2.7.7.6]
